Model Exported from COBRA Toolbox (emilpaulitz/PCM): genome-scale metabolic model of an organism or community that the file does not name
File Ath.Sus_1.ecModel.tuned.xml in the GitHub repository emilpaulitz/PCM.
This file was generated using the exportModel function in RAVEN Toolbox 2 and OutputSBML in libSBML

The model has 2927 reactions, 1515 metabolites and 548 genes. Metabolites by compartment: chloroplast 1200, cytosol 105, chloroplastMembrane 101, plastoglobuli 96, outerChloroplastEnvelopeMembrane 12, thylakoidLumen 1.

Subsystems (reactions, genes):
- Reactions with no subsystem: 695, 548
- lipid remodeling, cold stress: 307, 2
- SLIME pseudo reaction: 210, 0
- transport: 151, 9
- Water-water cycle: 107, 54
- Lightreactions: 95, 80
- export: 80, 0
- 2-Oxocarboxylic acid metabolism: 76, 27
- Nucleotide metabolism: 75, 13
- Carotenoid metabolism: 71, 12
- fatty acid synthesis: 67, 23
- porphyrin and chlorophyll metabolism: 61, 28
- Calvin-Benson cycle: 59, 26
- Purine metabolism: 56, 25
- Pyrimidine metabolism: 56, 9
- Phenylalanine, tyrosine and tryptophan biosynthesis: 53, 22
- Starch and sucrose metabolism: 51, 24
- Glycine, serine and threonine metabolism: 51, 24
- Cysteine and methionine metabolism: 48, 16
- terpenoid backbone biosynthesis: 44, 17
- Arginine and proline metabolism: 43, 22
- Alanine, aspartate and glutamate metabolism: 39, 17
- MetaCyc:Calvin-Benson-Bassham cycle: 39, 21
- import: 38, 0
- Valine, leucine and isoleucine biosynthesis: 37, 15
- galactolipid synthesis, prokaryotic pathway: 36, 4
- Aminoacyl-tRNA biosynthesis: 31, 15
- MetaCyc:glycolysis I (from glucose 6-phosphate): 30, 18
- MetaCyc:phytyl diphosphate biosynthesis: 30, 10
- MetaCyc:gluconeogenesis I: 29, 14
- MetaCyc:glycolysis II (from fructose 6-phosphate): 28, 17
- MetaCyc:glycolysis IV: 27, 16
- Ubiquinone and other terpenoid-quinone biosynthesis: 27, 11
- exchange: 26, 0
- Lysine biosynthesis: 26, 8
- MetaCyc:Rubisco shunt: 25, 17
- Selenocompound metabolism: 23, 10
- Glycolysis / Gluconeogenesis: 23, 12
- Pyruvate metabolism: 22, 8
- Oxidative phosphate pentose cycle: 22, 10
- Thiamine metabolism: 21, 5
- MetaCyc:L-tryptophan biosynthesis: 21, 13
- pseudo reaction: 20, 0
- MetaCyc:pyrimidine deoxyribonucleotides de novo biosynthesis I: 20, 3
- MetaCyc:L-arginine biosynthesis II (acetyl cycle): 19, 12
- MetaCyc:sucrose biosynthesis I (from photosynthesis): 19, 9
- photorespiration: 18, 10
- starch synthesis: 17, 9
- starch degradation: 16, 9
- MetaCyc:geranylgeranyl diphosphate biosynthesis: 16, 8
- MetaCyc:plaunotol biosynthesis: 16, 8
- Nitrogen metabolism: 16, 8
- Riboflavin metabolism: 16, 5
- Plastoquinone biosynthesis: 16, 10
- Shikimate Pathway: 16, 8
- galactolipid synthesis, eukaryotic pathway: 15, 3
- MetaCyc:methylerythritol phosphate pathway II: 14, 8
- MetaCyc:L-lysine biosynthesis VI: 14, 9
- Strigol biosynthesis: 14, 4
- Glyoxylate and dicarboxylate metabolism: 13, 5
- Nicotinate and nicotinamide metabolism: 13, 2
- MetaCyc:L-ornithine biosynthesis I: 13, 6
- Fructose and mannose metabolism: 13, 5
- Pantothenate and CoA biosynthesis: 13, 6
- Histidine metabolism: 13, 7
- MetaCyc:L-histidine biosynthesis: 13, 7
- MetaCyc:pyrimidine deoxyribonucleotide phosphorylation: 13, 3
- Phylloquinone biosynthesis: 13, 2
- MetaCyc:starch biosynthesis: 12, 7
- Vitamin B6 metabolism: 12, 3
- MetaCyc:L-citrulline biosynthesis: 12, 6
- Galactose metabolism: 12, 1
- THF biosynthesis: 12, 6
- MetaCyc:L-leucine biosynthesis: 12, 8
- MetaCyc:vitamin E biosynthesis (tocopherols): 12, 5
- MetaCyc:methylerythritol phosphate pathway I: 11, 7
- MetaCyc:photorespiration I: 11, 8
- MetaCyc:photorespiration III: 11, 8
- MetaCyc:L-serine biosynthesis I: 11, 6
- MetaCyc:L-tyrosine degradation I: 11, 6
- MetaCyc:2-carboxy-1,4-naphthoquinol biosynthesis: 11, 4
- MetaCyc:vitamin E biosynthesis (tocotrienols): 11, 3
- Pentose phosphate pathway: 10, 4
- MetaCyc:L-phenylalanine biosynthesis II: 10, 7
- diacylglycerol synthesis, chloroplast: 10, 2
- MetaCyc:D-galactose degradation I (Leloir pathway): 10, 2
- MetaCyc:sucrose biosynthesis II: 10, 3
- Glutathione metabolism: 10, 7
- MetaCyc:TCA cycle variation V (plant): 10, 2
- MetaCyc:stachyose degradation: 10, 2
- Sulfur metabolism: 10, 5
- MetaCyc:3-(4-hydroxyphenyl)pyruvate biosynthesis: 10, 5
- MetaCyc:1,4-dihydroxy-2-naphthoate biosynthesis II (plants): 10, 3
- MetaCyc:pyrimidine deoxyribonucleotides de novo biosynthesis II: 10, 3
- ABA precursors: 10, 3
- MetaCyc:heme b biosynthesis I (aerobic): 9, 7
- MetaCyc:5-aminoimidazole ribonucleotide biosynthesis I: 9, 6
- MetaCyc:L-valine biosynthesis: 9, 4
- MetaCyc:urea cycle: 9, 6
- C5-Branched dibasic acid metabolism: 9, 3
- MetaCyc:chorismate biosynthesis from 3-dehydroquinate: 9, 4
- terpenoid backbone biosynthesis, MEP/DOXP pathway: 8, 4
- MetaCyc:sucrose degradation II (sucrose synthase): 8, 3
- MetaCyc:inosine-5'-phosphate biosynthesis II: 8, 5
- MetaCyc:pyridoxal 5'-phosphate salvage II (plants): 8, 2
- MetaCyc:TCA cycle II (plants and fungi): 8, 2
- MetaCyc:pentose phosphate pathway (non-oxidative branch) I: 8, 4
- MetaCyc:L-phenylalanine biosynthesis III (cytosolic, plants): 8, 4
- MetaCyc:serotonin and melatonin biosynthesis II: 8, 2
- cytokinin biosynthesis: 8, 1
- chlorophyll degradation: 8, 3
- IMP synthesis: 7, 7
- MetaCyc:jasmonic acid biosynthesis: 7, 7
- oxylipin metabolism: 7, 7
- MetaCyc:assimilatory sulfate reduction II: 7, 7
- sulfur assimilation: 7, 7
- MetaCyc:assimilatory sulfate reduction IV: 7, 7
- pyruvate decarboxylation: 7, 5
- phosphatidylglycerol synthesis, chloroplast: 7, 7
- MetaCyc:flavin biosynthesis I (bacteria and plants): 7, 4
- MetaCyc:pyridoxal 5'-phosphate salvage I: 7, 2
- Porphyrin metabolism: 7, 5
- MetaCyc:L-tyrosine biosynthesis II: 7, 4
- MetaCyc:GDP-mannose biosynthesis: 7, 1
- MetaCyc:3-dehydroquinate biosynthesis I: 7, 4
- MetaCyc:sulfate activation for sulfonation: 6, 6
- MetaCyc:L-arginine biosynthesis I (via L-ornithine): 6, 5
- MetaCyc:3,8-divinyl-chlorophyllide a biosynthesis I (aerobic, light-dependent): 6, 6
- MetaCyc:trans, trans-farnesyl diphosphate biosynthesis: 6, 6
- MetaCyc:UDP-alpha-D-glucose biosynthesis: 6, 2
- MetaCyc:tetrapyrrole biosynthesis I (from glutamate): 6, 5
- MetaCyc:NAD de novo biosynthesis I: 6, 2
- MetaCyc:nitrogen remobilization from senescing leaves: 6, 4
- MetaCyc:pyrimidine ribonucleotides interconversion: 6, 2
- MetaCyc:guanosine ribonucleotides de novo biosynthesis: 6, 2
- MetaCyc:L-homoserine biosynthesis: 6, 4
- MetaCyc:D-galactose detoxification: 6, 1
- MetaCyc:L-Ndelta-acetylornithine biosynthesis: 6, 1
- MetaCyc:L-arginine degradation VI (arginase 2 pathway): 6, 1
- glycerolipid metabolism: 6, 2
- Inositol phosphate metabolism: 6, 3
- Glucosinolate biosynthesis: 6, 1
- Valine, leucine and isoleucine degradation: 6, 1
- MetaCyc:L-citrulline degradation: 6, 3
- Diterpenoid biosynthesis: 6, 2
- MetaCyc:neoxanthin biosynthesis: 6, 2
- MetaCyc:5-deoxystrigol biosynthesis: 6, 3
- MetaCyc:pentose phosphate pathway (oxidative branch) I: 5, 5
- MetaCyc:polyisoprenoid biosynthesis: 5, 6
- MetaCyc:Inorganic Nitrogen Assimilation: 5, 4
- MetaCyc:adenosine ribonucleotides de novo biosynthesis: 5, 4
- MetaCyc:NAD(P)/NADPH interconversion: 5, 1
- MetaCyc:glucose and glucose-1-phosphate degradation: 5, 1
- MetaCyc:NAD salvage (plants): 5, 1
- Butanoate metabolism: 5, 0
- MetaCyc:glyoxylate cycle: 5, 2
- MetaCyc:pyrimidine ribonucleosides salvage I: 5, 2
- MetaCyc:thiamine diphosphate biosynthesis IV (eukaryotes): 5, 1
- MetaCyc:uracil degradation I (reductive): 5, 1
- MetaCyc:4-aminobenzoate biosynthesis I: 5, 6
- MetaCyc:tetrahydrofolate biosynthesis II: 5, 6
- Salicylic acid biosynthesis: 5, 2
- MetaCyc:phylloquinol biosynthesis: 5, 3
- MetaCyc:ornithine-citrulline shuttle: 4, 4
- lysine synthesis: 4, 4
- HCN detoxification: 4, 0
- sulfolipid synthesis, prokaryotic pathway: 4, 4
- MetaCyc:ammonia assimilation cycle II: 4, 4
- MetaCyc:glutamate-glutamine shuttle: 4, 4
- MetaCyc:L-methionine biosynthesis II: 4, 2
- MetaCyc:GDP-alpha-D-glucose biosynthesis: 4, 1
- MetaCyc:dTDP-beta-L-rhamnose biosynthesis: 4, 1
- glycerophospholipid metabolism: 4, 0
- MetaCyc:reactive oxygen species degradation: 4, 2
- MetaCyc:L-glutamine degradation I: 4, 4
- MetaCyc:NAD salvage pathway V (PNC V cycle): 4, 0
- MetaCyc:L-glutamate degradation IV: 4, 0
- MetaCyc:malate-oxaloacetate shuttle II: 4, 2
- MetaCyc:L-aspartate biosynthesis: 4, 2
- MetaCyc:L-aspartate degradation I: 4, 2
- Cyanoamino acid metabolism: 4, 0
- MetaCyc:gamma-glutamyl cycle (plant pathway): 4, 4
- MetaCyc:L-arginine degradation I (arginase pathway): 4, 1
- MetaCyc:L-proline biosynthesis III (from L-ornithine): 4, 0
- MetaCyc:L-phenylalanine degradation III: 4, 2
- MetaCyc:pyrimidine salvage pathway: 4, 3
- MetaCyc:mevalonate pathway I (eukaryotes and bacteria): 4, 2
- MetaCyc:purine deoxyribonucleosides salvage: 4, 4
- MetaCyc:homocysteine and cysteine interconversion: 4, 0
- MetaCyc:salicylate biosynthesis I: 4, 2
- MetaCyc:salicylate biosynthesis II: 4, 2
- MetaCyc:L-isoleucine biosynthesis I (from threonine): 4, 3
- MetaCyc:selenate reduction: 4, 4
- MetaCyc:zeaxanthin biosynthesis: 4, 2
- MetaCyc:thiazole component of thiamine diphosphate biosynthesis III: 4, 1
- 5'-Deoxyadenosine salvage: 4, 1
- PRPP synthesis: 4, 4
- Redox cofactors: 3, 2
- sulfolipid synthesis, eukaryotic pathway: 3, 3
- MetaCyc:L-threonine biosynthesis: 3, 3
- MetaCyc:alpha-linolenate metabolites biosynthesis: 3, 3
- MetaCyc:traumatin and (Z)-3-hexen-1-yl acetate biosynthesis: 3, 3
- pyrophosphate recycling: 3, 2
- MetaCyc:superoxide radicals degradation: 3, 1
- MetaCyc:L-glutamate biosynthesis V: 3, 3
- MetaCyc:UTP and CTP de novo biosynthesis: 3, 2
- MetaCyc:S-adenosyl-L-methionine salvage II: 3, 1
- MetaCyc:adenosine nucleotides degradation I: 3, 0
- MetaCyc:CMP phosphorylation: 3, 1
- MetaCyc:putrescine biosynthesis I: 3, 3
- MetaCyc:4-aminobutanoate degradation I: 3, 0
- Biosynthesis of various nucleotide sugars: 3, 1
- MetaCyc:pseudouridine degradation: 3, 0
- MetaCyc:myo-inositol biosynthesis: 3, 2
- MetaCyc:cyanide detoxification I: 3, 0
- MetaCyc:guanosine deoxyribonucleotides de novo biosynthesis I: 3, 3
- MetaCyc:4-amino-2-methyl-5-diphosphomethylpyrimidine biosynthesis I: 3, 1
- MetaCyc:trans-zeatin biosynthesis: 3, 1
- MetaCyc:trans-lycopene biosynthesis II (oxygenic phototrophs and green sulfur bacteria): 3, 2
- CDP-diacylglycerol synthesis, chloroplast: 2, 2
- lysophosphatidic acid synthesis, chloroplast: 2, 1
- MetaCyc:ammonia assimilation cycle I: 2, 2
- phosphatidic acid synthesis, chloroplast: 2, 1
- NAD synthesis: 2, 1
- Ascorbate and aldarate metabolism: 2, 1
- MetaCyc:glutathione-peroxide redox reactions: 2, 2
- MetaCyc:L-methionine degradation I (to L-homocysteine): 2, 0
- MetaCyc:adenine and adenosine salvage II: 2, 1
- Benzoate degradation: 2, 0
- Degradation of aromatic compounds: 2, 0
- Dioxin degradation: 2, 0
- Xylene degradation: 2, 0
- MetaCyc:ethanol degradation II: 2, 1
- MetaCyc:L-alanine degradation II (to D-lactate): 2, 1
- MetaCyc:L-glutamate degradation I: 2, 1
- MetaCyc:malate-oxaloacetate shuttle I: 2, 1
- MetaCyc:glutathione biosynthesis: 2, 2
- MetaCyc:UTP and CTP dephosphorylation I: 2, 0
- MetaCyc:putrescine biosynthesis III: 2, 1
- MetaCyc:putrescine biosynthesis II: 2, 2
- MetaCyc:L-serine biosynthesis II: 2, 0
- MetaCyc:L-ornithine biosynthesis II: 2, 0
- MetaCyc:glycine biosynthesis: 2, 0
- MetaCyc:D-mannose degradation I: 2, 0
- MetaCyc:mannitol biosynthesis: 2, 0
- MetaCyc:mannitol degradation II: 2, 0
- MetaCyc:trehalose biosynthesis I: 2, 0
- MetaCyc:glycerol degradation I: 2, 0
- MetaCyc:gamma-glutamyl cycle: 2, 2
- MetaCyc:glutathione degradation: 2, 2
- MetaCyc:pyrimidine nucleobases salvage I: 2, 1
- MetaCyc:L-leucine degradation I: 2, 1
- MetaCyc:photosynthesis light reactions I (plastocyanin): 2, 2
- MetaCyc:L-valine degradation I: 2, 1
- Fatty acid metabolism: 2, 1
- Monoterpenoid biosynthesis: 2, 1
- MetaCyc:ent-kaurene biosynthesis I: 2, 2
- MetaCyc:pyrimidine deoxyribonucleosides salvage: 2, 0
- MetaCyc:L-isoleucine degradation I: 2, 1
- MetaCyc:methylglyoxal degradation I: 2, 1
- MetaCyc:methylglyoxal degradation VIII: 2, 1
- MetaCyc:glycine betaine biosynthesis III (plants): 2, 1
- MetaCyc:UDP-N-acetyl-D-glucosamine biosynthesis II: 2, 1
- MetaCyc:sucrose degradation III (sucrose invertase): 2, 1
- Tryptophan metabolism: 2, 2
- MetaCyc:gallate biosynthesis: 2, 1
- MetaCyc:L-proline biosynthesis I (from L-glutamate): 2, 0
- MetaCyc:L-proline degradation I: 2, 0
- MetaCyc:hydroxymethylpyrimidine salvage: 2, 1
- MetaCyc:cyanide degradation: 2, 0
- MetaCyc:seleno-amino acid biosynthesis (plants): 2, 2
- MetaCyc:phytochromobilin biosynthesis: 2, 1
- MetaCyc:beta-carotene biosynthesis: 2, 0
- MetaCyc:violaxanthin, antheraxanthin and zeaxanthin interconversion: 2, 1
- MetaCyc:abscisic acid biosynthesis: 2, 1
- MetaCyc:alpha-carotene biosynthesis: 2, 1
- MetaCyc:1D-myo-inositol hexakisphosphate biosynthesis III (Spirodela polyrrhiza): 2, 0
- MetaCyc:nonaprenyl diphosphate biosynthesis II: 2, 2
- MetaCyc:ascorbate glutathione cycle: 2, 2
- MetaCyc:CO2 fixation into oxaloacetate (anaplerotic): 2, 1
- MetaCyc:cyanate degradation: 2, 1
- MetaCyc:D-serine degradation: 2, 0
- MetaCyc:UDP-alpha-D-galactose biosynthesis: 2, 1
- UDP-galactose synthesis: 2, 1
- MetaCyc:UMP biosynthesis I: 1, 2
- UMP synthesis: 1, 2
- MetaCyc:geranyl diphosphate biosynthesis: 1, 0
- THF recycling: 1, 0
- MetaCyc:L-glutamine biosynthesis I: 1, 1
- glutamine synthesis: 1, 1
- lipid remodeling, heat shock stress: 1, 0
- MetaCyc:NADP biosynthesis: 1, 1
- NADP synthesis: 1, 1
- MetaCyc:nitrate reduction II (assimilatory): 1, 1
- nitrate assimilation: 1, 1
- phosphatidylglycerophosphate synthesis, chloroplast: 1, 1
- MetaCyc:L-glutamate biosynthesis IV: 1, 1
- MetaCyc:NADH repair (eukaryotes): 1, 1
- MetaCyc:urea degradation II: 1, 0
- MetaCyc:S-adenosyl-L-methionine biosynthesis: 1, 0
- MetaCyc:ethene biosynthesis I (plants): 1, 0
- MetaCyc:adenine and adenosine salvage VI: 1, 0
- MetaCyc:glycine degradation: 1, 1
- Propanoate metabolism: 1, 0
- MetaCyc:S-methyl-5-thio-alpha-D-ribose 1-phosphate degradation I: 1, 1
- MetaCyc:acetyl-CoA biosynthesis from citrate: 1, 0
- MetaCyc:L-asparagine degradation I: 1, 0
- MetaCyc:sulfite oxidation IV (sulfite oxidase): 1, 0
- MetaCyc:L-asparagine biosynthesis I: 1, 0
- MetaCyc:4-aminobutanoate degradation IV: 1, 0
- Tyrosine metabolism: 1, 0
- MetaCyc:glycerol-3-phosphate shuttle: 1, 0
- MetaCyc:GDP-L-fucose biosynthesis I (from GDP-D-mannose): 1, 1
- MetaCyc:L-cysteine biosynthesis I: 1, 1
- MetaCyc:adenosine deoxyribonucleotides de novo biosynthesis I: 1, 1
- MetaCyc:guanosine nucleotides degradation I: 1, 0
- MetaCyc:guanosine nucleotides degradation II: 1, 0
- MetaCyc:guanine and guanosine salvage III: 1, 0
- MetaCyc:pyrimidine ribonucleosides salvage II: 1, 0
- MetaCyc:monoterpene biosynthesis: 1, 0
- MetaCyc:pyrimidine deoxyribonucleotides dephosphorylation: 1, 0
- MetaCyc:plastoquinol-9 biosynthesis I: 1, 1
- MetaCyc:lutein biosynthesis: 1, 0
- Carotenoid biosynthesis: 1, 1
- MetaCyc:hexaprenyl diphosphate biosynthesis: 1, 0
- MetaCyc:heptaprenyl diphosphate biosynthesis: 1, 0
- MetaCyc:octaprenyl diphosphate biosynthesis: 1, 0
- MetaCyc:nonaprenyl diphosphate biosynthesis I: 1, 0
- MetaCyc:NADPH repair (eukaryotes): 1, 1
- ADN salvage: 1, 1
- MetaCyc:sulfoquinovosyl diacylglycerol biosynthesis: 1, 1
- Exchange and demand reactions: 1, 0

Biomass reaction BiomassRxn (biomass): 5 H2O, water + 10 Adenosine 5-triphosphate + 6 Nicotinamide adenine dinucleotide phosphate - reduced + 2.5 O2, oxygen + Glucose + 5 H+, proton + Lipid + Nicotinamide adenine dinucleotide + Nucleotides lump metabolite + Secondary metabolites and precursors prod. in chloroplast + Pigments + Proteins + Starch, X+5 glucose units => 5 Nicotinamide adenine dinucleotide phosphate + 10 Adenosine 5-diphosphate + 10 Orthophosphate

Biomass reaction PigmentPool (biomass): 0.1305 beta-Carotene + [PR010401] Chlorophyll_a + 0.3212 [PR010401] Chlorophyll_b + 0.1 (3Z)-Phytochromobilin + 0.0112 Zeaxanthin + 0.0112 Antheraxanthin + 0.1497 Lutein + 0.0596 neoxanthin + 0.0112 Violaxanthin + 0.1 epsilon-Carotene + 0.1 7,8-Dihydro-beta-carotene => Pigments